One subsystem of SRR9220794.asm1 (Gibbons-Lab/2021_microbiome_course_data), a genome-scale metabolic model of an organism or community that the file does not name: 7 reactions and 7 genes.
The model file names no subsystems; reactions are grouped by the subsystem or pathway that their identifiers have in BiGG, VMH, KEGG or MetaCyc, so a group may be only a fragment of its pathway.

reaction | equation | compartment | EC | gene rule | PMID
Adenylate kinase (d form) | DAMP + DATP <-> 2 DADP | cytosol | - | k141_262_6 | -
3'-Phospho-5'-adenylyl sulfate 3'-phosphohydrolase | H2O + 3'-Phosphoadenylyl sulfate -> Adenosine 5'-phosphosulfate + Phosphate | cytosol | 3.1.3.7 | k141_22_18 | -
Adenylate kinase | CMP + CTP <-> 2 CDP | cytosol | - | k141_262_6 | -
Adenylate kinase | CTP + DCMP <-> CDP + DCDP | cytosol | - | k141_262_6 | -
Nucleoside-diphosphatase (dUDP) | DUDP + H2O -> DUMP + H+ + Phosphate | cytosol | 3.6.1.23 | k141_302_26 | -
Nucleoside-diphosphate kinase (ATP dIDP) | ATP + DIDP; 2'-deoxyinosine-5'-diphosphate(3-) <-> ADP + DITP(4-) | cytosol | 2.7.4.6 | k141_145_65 | -
Sulfate adenylyltransferase | ATP + H+ + Sulfate -> Adenosine 5'-phosphosulfate + Diphosphate | cytosol | 2.7.7.4 | k141_58_96 or (k141_58_97 and k141_58_98) | -

Genes: k141_262_6, k141_22_18, k141_302_26, k141_145_65, k141_58_96, k141_58_97, k141_58_98

Subsystem: Nucleotides